AGORA2 Oscillibacter sp KLE 1745: Inositol phosphate metabolism
Organism: Oscillibacter sp KLE 1745
6 reactions and 9 genes.
Reactions are grouped by the subsystem they have in other AGORA2 strains.

1. inositol 2 dehydrogenase (INS2D), EC 1.1.1.18
   myo-inositol + Nicotinamide adenine dinucleotide → 2-Inosose + proton + Nicotinamide adenine dinucleotide - reduced  (cytoplasm)
   Genes: HMPREF1546_RS15895 or HMPREF1546_RS15960 or HMPREF1546_RS01970 or HMPREF1546_RS11430
   MetaNetX MNXR3109

2. 2-Inosose dehydratase (2INSD), EC 4.2.1.44
   2-Inosose → D-2,3-Diketo 4-deoxy-epi-inositol + Water  (cytoplasm)
   Genes: HMPREF1546_RS15945
   MetaNetX MNXR73960

3. D-2,3-Diketo 4-deoxy-epi-inositol dehydratase (DKDID), EC 3.7.1
   D-2,3-Diketo 4-deoxy-epi-inositol + Water → 2-deoxy-5-keto-D-gluconic acid + proton  (cytoplasm)
   Genes: HMPREF1546_RS15955
   MetaNetX MNXR87216

4. 5-deoxy-glucuronate isomerase (EC 5.3.1.-) (5DGCLURI), EC 5.3.1.30
   5-Deoxy glucuronic acid ⇌ 2-deoxy-5-keto-D-gluconic acid  (cytoplasm)
   Genes: HMPREF1546_RS17600 or HMPREF1546_RS15950 or HMPREF1546_RS07075
   MetaNetX MNXR18179

5. 2-Deoxy-5-Keto-D-gluconate kinase (D5KGK), EC 2.7.1.92
   ATP + 2-deoxy-5-keto-D-gluconic acid → ADP + 6-phosphonato-5-dehydro-2-deoxy-D-gluconate(3-) + proton  (cytoplasm)
   Genes: (HMPREF1546_RS15950 or HMPREF1546_RS17600 or HMPREF1546_RS07075) and unknown gene
   MetaNetX MNXR8291

6. D-2,3-Dikety 4-deoxy-epi-inisitol dehydratase (DKDID2), EC 3.7.1.22
   D-2,3-Diketo 4-deoxy-epi-inositol + Water → 5-Deoxy glucuronic acid + proton  (cytoplasm)
   Genes: HMPREF1546_RS15955
   MetaNetX MNXR75503